Lactobacillus bifermentans DSM 20003 (Tjmoutinho/Lactobacillus): Alanine, aspartate and glutamate metabolism
Organism: Loigolactobacillus bifermentans DSM 20003
15 reactions and 18 genes.
The model file names no subsystems; reactions are grouped by the subsystem or pathway that their identifiers have in BiGG, VMH, KEGG or MetaCyc, so a group may be only a fragment of its pathway.

1. N-Acetyl-L-aspartate amidohydrolase, EC 3.5.1.15
   H2O + N-Acetyl-L-aspartate <-> Acetate + L-Aspartate  (cytosol)
   Genes: 1423726_._3_._peg_._397

2. L-Aspartic acid:oxygen oxidoreductase (deaminating), EC 1.4.3.16, 1.4.3.2
   H2O + O2 + L-Aspartate -> NH3 + H2O2 + Oxaloacetate  (cytosol)
   Genes: 1423726_._3_._peg_._784

3. L-Aspartate:2-oxoglutarate aminotransferase, EC 2.6.1.1
   2-Oxoglutarate + L-Aspartate <-> L-Glutamate + Oxaloacetate  (cytosol)
   Genes: 1423726_._3_._peg_._1382 or 1423726_._3_._peg_._1503 or 1423726_._3_._peg_._1892 or 1423726_._3_._peg_._2125

4. 4-Aminobutanoate:2-oxoglutarate aminotransferase, EC 2.6.1.19
   2-Oxoglutarate + GABA <-> L-Glutamate + 4-Oxobutanoate  (cytosol)
   Genes: 1423726_._3_._peg_._2001

5. L-Glutamate:ammonia ligase (ADP-forming), EC 6.3.1.2
   ATP + NH3 + L-Glutamate -> ADP + Phosphate + L-Glutamine + H+  (cytosol)
   Genes: 1423726_._3_._peg_._2718

6. L-aspartate:L-glutamine amido-ligase (AMP-forming), EC 6.3.5.4
   H2O + ATP + L-Aspartate + L-Glutamine -> PPi + AMP + L-Glutamate + 2 H+ + L-Asparagine  (cytosol)
   Genes: 1423726_._3_._peg_._1516

7. L-Glutamate:NADP+ oxidoreductase (deaminating), EC 1.4.1.3, 1.4.1.4
   H2O + NADP + L-Glutamate <-> NADPH + NH3 + 2-Oxoglutarate + H+  (cytosol)
   Genes: 1423726_._3_._peg_._2056

8. L-Glutamate:NADP+ oxidoreductase (transaminating), EC 1.4.1.13
   NADP + 2 L-Glutamate <-> NADPH + 2-Oxoglutarate + L-Glutamine + H+  (cytosol)
   Genes: 1423726_._3_._peg_._46 and 1423726_._3_._peg_._47

9. L-Asparagine amidohydrolase, EC 3.5.1.1, 3.5.1.38
   H2O + L-Asparagine -> NH3 + L-Aspartate  (cytosol)
   Genes: 1423726_._3_._peg_._1109

10. L-Citrulline:L-aspartate ligase (AMP-forming), EC 6.3.4.5
   ATP + L-Aspartate + Citrulline <-> PPi + AMP + 2 H+ + L-Argininosuccinate  (cytosol)
   Genes: 1423726_._3_._peg_._1711

11. 2-(Nomega-L-arginino)succinate arginine-lyase (fumarate-forming), EC 4.3.2.1
   L-Argininosuccinate <-> L-Arginine + Fumarate  (cytosol)
   Genes: 1423726_._3_._peg_._1712

12. L-Aspartate ammonia-lyase, EC 3.5.1.38, 4.3.1.1
   L-Aspartate <-> NH3 + Fumarate  (cytosol)
   Genes: 1423726_._3_._peg_._1777

13. Succinate-semialdehyde:NADP+ oxidoreductase, EC 1.2.1.16, 1.2.1.79
   H2O + NADP + 4-Oxobutanoate -> NADPH + Succinate + 2 H+  (cytosol)
   Genes: 1423726_._3_._peg_._1561

14. Succinate-semialdehyde:NAD+ oxidoreductase, EC 1.2.1.16, 1.2.1.24
   H2O + NAD + 4-Oxobutanoate -> NADH + Succinate + 2 H+  (cytosol)
   Genes: 1423726_._3_._peg_._1561

15. Carbon-dioxide:ammonia ligase (ADP-forming,carbamate-phosphorylating), EC 6.3.4.16, 6.3.4.16-
   H2O + 2 ATP + CO2 + NH3 <-> 2 ADP + Phosphate + 3 H+ + Carbamoylphosphate  (cytosol)
   Genes: 1423726_._3_._peg_._2580

Genes: 1423726_._3_._peg_._1561, 1423726_._3_._peg_._784, 1423726_._3_._peg_._1516, 1423726_._3_._peg_._1712, 1423726_._3_._peg_._397, 1423726_._3_._peg_._2001, 1423726_._3_._peg_._2718, 1423726_._3_._peg_._2580, 1423726_._3_._peg_._2056, 1423726_._3_._peg_._1382, 1423726_._3_._peg_._1503, 1423726_._3_._peg_._1892, 1423726_._3_._peg_._2125, 1423726_._3_._peg_._1711, 1423726_._3_._peg_._46, 1423726_._3_._peg_._47, 1423726_._3_._peg_._1109, 1423726_._3_._peg_._1777